Carbon fixation in photosynthetic organisms in Kutzneria viridogrisea DSM 43870
Subsystem of KBase model GCF_000525635.1, a genome-scale metabolic model of Kutzneria viridogrisea DSM 43870. It holds 3 reactions and 6 genes.
The model file names no subsystems; reactions are grouped by the subsystem or pathway that their identifiers have in BiGG, VMH, KEGG or MetaCyc, so a group may be only a fragment of its pathway.

1. Sedoheptulose 1,7-bisphosphate D-glyceraldehyde-3-phosphate-lyase, EC 4.1.2.-, 4.1.2.13
   Sedoheptulose 1,7-bisphosphate <-> Glycerone-phosphate + D-Erythrose4-phosphate  (cytosol)
   Genes: KALB_RS42330

2. D-Fructose 6-phosphate:D-glyceraldehyde-3-phosphate glycolaldehyde transferase, EC 2.2.1.1
   D-fructose-6-phosphate + Glyceraldehyde3-phosphate <-> D-Xylulose5-phosphate + D-Erythrose4-phosphate  (cytosol)
   Genes: (KALB_RS22655 and KALB_RS13925) or KALB_RS34650 or KALB_RS34655

3. D-fructose-6-phosphate D-erythrose-4-phosphate-lyase (adding phosphate; acetyl-phosphate-forming), EC 4.1.2.22
   Phosphate + D-fructose-6-phosphate -> H2O + Acetylphosphate + D-Erythrose4-phosphate  (cytosol)
   Genes: KALB_RS17675

Genes: KALB_RS42330, KALB_RS17675, KALB_RS22655, KALB_RS13925, KALB_RS34650, KALB_RS34655